One subsystem of 487.517 (emmamglass/PATHGENN), a genome-scale metabolic model of Neisseria meningitidis: 5 reactions and 2 genes.
The model file names no subsystems; reactions are grouped by the subsystem or pathway that their identifiers have in BiGG, VMH, KEGG or MetaCyc, so a group may be only a fragment of its pathway.
The model names genes by KEGG entries, such as bcen:DM39_5093. These are probably homologs, not this organism's own genes.

1. rxn03603, EC 1.14.12.-
   Toluate + NADPH + O2 + H+ → 4-Methylcyclohexa-3,5-diene-1,2-cis-diol-1-carboxylic acid + NADP  (cytosol)
   Genes: bcen:DM39_5093

2. rxn03728, EC 1.14.12.-
   o-Toluate + NADH + O2 + H+ → 1,2-Dihydroxy-6-methylcyclohexa-3,5-dienecarboxylate + NAD  (cytosol)
   Genes: bcen:DM39_5093

3. benzoate 1,2-dioxygenase, EC 1.14.12.-
   NADH + O2 + H+ + Toluate → 4-Methylcyclohexa-3,5-diene-1,2-cis-diol-1-carboxylic acid + NAD  (cytosol)
   Genes: bcen:DM39_5093

4. benzoate 1,2-dioxygenase, EC 1.14.12.-
   m-toluate + NADH + O2 + H+ → 1,2-Dihydroxy-3-methylcyclohexa-3,5-dienecarboxylate + NAD  (cytosol)
   Genes: bcen:DM39_5093

5. 2-Hydroxy-5-Methyl-Cis,Cis-Muconate 2-Oxo-5-Methyl-Cis-Muconate Isomerase, EC 5.3.2.-
   2-Hydroxy-5-methyl-cis,cis-muconate ⇌ 2-Oxo-5-methyl-cis-muconate  (cytosol)
   Genes: nme:NMB1474

Genes: bcen:DM39_5093, nme:NMB1474

Subsystem: Xylene degradation